AGORA2 Enterococcus faecalis YI6 1: Glutathione metabolism
Organism: Enterococcus faecalis YI6 1
4 reactions and 4 genes.

reaction | equation | compartment | EC | gene rule | PMID
Alanyl Aminopeptidase (Cys-Gly) | L-cysteinylglycine + Water => L-cysteine + Glycine | cytosol | 3.4.11.1, 3.4.11.2, 3.4.11.23, 3.4.13.-, 3.4.13.18 | UMS_RS13230 or UMS_RS08270 | -
Gamma-Glutamylcysteine Synthetase | ATP + L-cysteine + L-glutamate => ADP + gamma-L-Glutamyl-L-cysteine + proton + hydrogenphosphate | cytosol | 6.3.2.2 | UMS_RS17335 | -
Glutathione Synthetase | ATP + gamma-L-Glutamyl-L-cysteine + Glycine => ADP + Reduced glutathione + proton + hydrogenphosphate | cytosol | 6.3.2.3 | UMS_RS17335 | -
glutathione disulfide reductase | 2 Reduced glutathione + Nicotinamide adenine dinucleotide phosphate <=> Oxidized glutathione + proton + Nicotinamide adenine dinucleotide phosphate - reduced | cytosol | 1.8.1.7 | UMS_RS18095 | -